Path2Models BMID000000141626: Selenocompound metabolism
Organism: Halopiger xanaduensis (strain DSM 18323 / JCM 14033 / SH-6)
10 reactions and 14 genes.
The model assigns no subsystems; reactions are grouped by the KEGG pathway of their KEGG reaction, so a group may be only a fragment of its pathway. Arrows are two-way because the pipeline did not curate directions.

- 2 H(+) + 3 H2O + 3 NADP(+) + hydrogen selenide ⇌ 5 H(+) + selenous acid + 3 NADPH in the intracellular. Hydrogen selenide:NADP+ oxidoreductase (EC 1.8.1.2, 1.8.1.9), encoded by HALXA_RS19855 or HALXA_RS19860 or HALXA_RS07240 or HALXA_RS17195. KEGG R03596.
- H(+) + selenous acid + 4 glutathione ⇌ glutathione disulfide(2-) + 3 H2O + selenodiglutathione(2-) in the intracellular. R09367, no gene assigned. KEGG R09367.
- selenic acid + AH2 ⇌ selenous acid + H2O + an oxidized electron acceptor in the intracellular. selenite:reduced acceptor oxidoreductase (EC 1.97.1.9), encoded by MetaCyc_GIXL_2565_MONOMER. KEGG R07229.
- H(+) + L-alanine zwitterion + an oxidized electron acceptor + hydrogen selenide ⇌ AH2 + L-selenocysteine zwitterion in the intracellular. L-selenocysteine selenide-lyase (L-alanine-forming) (EC 4.4.1.16), encoded by HALXA_RS02950. KEGG R03599.
- H2O + Se-methyl-L-selenocysteine zwitterion ⇌ NH4(+) + pyruvate + methylselenol in the intracellular. Se-methyl-L-selenocysteine methaneselenol-lyase (deaminating; pyruvate-forming) (EC 4.4.1.16), encoded by HALXA_RS02950. KEGG R09366.
- NH4(+) + 2-oxobutanoate + methylselenol ⇌ L-selenomethionine + H2O in the intracellular. Selenomethionine methanethiol-lyase (deaminating) (EC 4.4.1.1, 4.4.1.11), encoded by HALXA_RS19460. KEGG R04770.
- diphosphate(3-) + AMP + Sem-tRNA(Met) ⇌ L-selenomethionine + ATP + tRNA(Met) in the intracellular. Selenomethionine:tRNAMet ligase (AMP-forming) (EC 6.1.1.10), encoded by metG. KEGG R04773.
- 5 H(+) + L-selenomethionine + tetrahydropteroyltri-L-glutamate(4-) ⇌ 5 H(+) + selenohomocysteine + 5-methyltetrahydropteroyltri-L-glutamate(4-) in the intracellular. 5-methyltetrahydropteroyltri-L-glutamate:L-selenohomocysteine Se-methyltransferase (EC 2.1.1.13, 2.1.1.14), encoded by HALXA_RS19305 or HALXA_RS16600 or HALXA_RS16605 or MetaCyc_GIXL_3437_MONOMER. KEGG R09365.
- 2 H2O + 2 NADP(+) + methylselenol ⇌ 2 H(+) + Methylselenic acid + 2 NADPH in the intracellular. methaneselenol:NADP+ oxidoreductase (EC 1.8.1.9), encoded by HALXA_RS19855 or HALXA_RS19860 or HALXA_RS07240 or HALXA_RS17195. KEGG R09372.
- 2 H(+) + selenic acid + ATP ⇌ 2 H(+) + diphosphate(3-) + adenosine 5'-phosphoselenate in the intracellular. ATP:selenate adenylyltransferase (EC 2.7.7.4), encoded by MetaCyc_GIXL_3194_MONOMER or MetaCyc_GIXL_4000_MONOMER. KEGG R04929.